NP_bin_60_pep (JianfengLiu1/Biohydrogen_GEMs_iMeta): Selenoamino acid metabolism
Organism: an organism or community that the file does not name
6 reactions and 4 genes.
The model file names no subsystems; reactions are grouped by the subsystem or pathway that their identifiers have in BiGG, VMH, KEGG or MetaCyc, so a group may be only a fragment of its pathway.

1. Se-Adenosylselenohomocysteine hydrolase, EC 3.3.1.1
   H2O + Se-Adenosylselenohomocysteine -> Adenosine + Selenohomocysteine  (cytosol)
   Genes: NP_bin_60_GM000664
   MetaNetX MNXR104302

2. Se-Adenosylselenohomocysteine hydrolase, EC 3.3.1.1
   H2O + Se-Adenosylselenohomocysteine <-> Adenosine + Selenohomocysteine  (cytosol)
   MetaNetX MNXR104302

3. Selenate adenylyltransferase, EC 2.7.7.4
   ATP + H+ + Selenate -> Adenylylselenate + Diphosphate  (cytosol)
   Genes: NP_bin_60_GM000874 or (NP_bin_60_GM000874 and NP_bin_60_GM000896)
   MetaNetX MNXR104310

4. Adenylyl-selenate kinase, EC 2.7.1.25
   Adenylylselenate + ATP -> 3'-Phosphoadenylylselenate + ADP + H+  (cytosol)
   Genes: NP_bin_60_GM000874 and NP_bin_60_GM000896
   MetaNetX MNXR95491

5. O3-Acetyl-L-serine acetate-lyase (adding hydrogen sulfide), cytosol, EC 2.5.1.47
   O-Acetyl-L-serine + Selenide -> Acetate + Selenocysteine  (cytosol)
   KEGG R03601; MetaNetX MNXR95414

6. Selenocysteine lyase (nadph)
   NADPH + Selenocysteine -> L-Alanine + NADP+ + Selenide  (cytosol)
   Genes: NP_bin_60_GM001366
   MetaNetX MNXR104313